Peptide metabolism in Acinetobacter baumannii
Subsystem of Acinetobacter_baumannii_KBase_DEMETER (hzauzqy/Exogenous-Nutrients), a genome-scale metabolic model of Acinetobacter baumannii. It holds 18 reactions and 5 genes.

1. Hydrolysis of L-alanyl-L-aspartate
   L-alanyl-L-aspartate + Water <-> L-alanine + L-aspartate  (cytosol)
   Genes: Acinetobacter_baumannii_ATCC_19606.fna_assembly.RAST.CDS.1312 or Acinetobacter_baumannii_ATCC_19606.fna_assembly.RAST.CDS.845 or Acinetobacter_baumannii_ATCC_19606.fna_assembly.RAST.CDS.817 or Acinetobacter_baumannii_ATCC_19606.fna_assembly.RAST.CDS.1170 or Acinetobacter_baumannii_ATCC_19606.fna_assembly.RAST.CDS.3216

2. Hydrolysis of L-alanyl-L-glutamine
   L-alanyl-L-glutamine + Water <-> L-alanine + L-glutamine  (cytosol)
   Genes: Acinetobacter_baumannii_ATCC_19606.fna_assembly.RAST.CDS.845 or Acinetobacter_baumannii_ATCC_19606.fna_assembly.RAST.CDS.1312 or Acinetobacter_baumannii_ATCC_19606.fna_assembly.RAST.CDS.1170 or Acinetobacter_baumannii_ATCC_19606.fna_assembly.RAST.CDS.817 or Acinetobacter_baumannii_ATCC_19606.fna_assembly.RAST.CDS.3216

3. Hydrolysis of L-alanyl-L-glutamate
   L-alanyl-L-glutamate + Water <-> L-alanine + L-glutamate  (cytosol)
   Genes: Acinetobacter_baumannii_ATCC_19606.fna_assembly.RAST.CDS.845 or Acinetobacter_baumannii_ATCC_19606.fna_assembly.RAST.CDS.1312 or Acinetobacter_baumannii_ATCC_19606.fna_assembly.RAST.CDS.1170 or Acinetobacter_baumannii_ATCC_19606.fna_assembly.RAST.CDS.817 or Acinetobacter_baumannii_ATCC_19606.fna_assembly.RAST.CDS.3216

4. Hydrolysis of L-alanylglycine
   L-alanylglycine + Water <-> L-alanine + Glycine  (cytosol)
   Genes: Acinetobacter_baumannii_ATCC_19606.fna_assembly.RAST.CDS.845 or Acinetobacter_baumannii_ATCC_19606.fna_assembly.RAST.CDS.1312 or Acinetobacter_baumannii_ATCC_19606.fna_assembly.RAST.CDS.817 or Acinetobacter_baumannii_ATCC_19606.fna_assembly.RAST.CDS.1170 or Acinetobacter_baumannii_ATCC_19606.fna_assembly.RAST.CDS.3216

5. Hydrolysis of L-alanyl-L-histidine
   L-alanyl-L-histidine + Water <-> L-alanine + L-histidine  (cytosol)
   Genes: Acinetobacter_baumannii_ATCC_19606.fna_assembly.RAST.CDS.845 or Acinetobacter_baumannii_ATCC_19606.fna_assembly.RAST.CDS.1312 or Acinetobacter_baumannii_ATCC_19606.fna_assembly.RAST.CDS.817 or Acinetobacter_baumannii_ATCC_19606.fna_assembly.RAST.CDS.1170 or Acinetobacter_baumannii_ATCC_19606.fna_assembly.RAST.CDS.3216

6. Hydrolysis of L-alanyl-L-leucine
   L-alanyl-L-leucine + Water <-> L-alanine + L-leucine  (cytosol)
   Genes: Acinetobacter_baumannii_ATCC_19606.fna_assembly.RAST.CDS.845 or Acinetobacter_baumannii_ATCC_19606.fna_assembly.RAST.CDS.1312 or Acinetobacter_baumannii_ATCC_19606.fna_assembly.RAST.CDS.1170 or Acinetobacter_baumannii_ATCC_19606.fna_assembly.RAST.CDS.817 or Acinetobacter_baumannii_ATCC_19606.fna_assembly.RAST.CDS.3216

7. Hydrolysis of L-alanyl-L-threonine
   L-alanyl-L-threonine + Water <-> L-alanine + L-threonine  (cytosol)
   Genes: Acinetobacter_baumannii_ATCC_19606.fna_assembly.RAST.CDS.845 or Acinetobacter_baumannii_ATCC_19606.fna_assembly.RAST.CDS.1312 or Acinetobacter_baumannii_ATCC_19606.fna_assembly.RAST.CDS.817 or Acinetobacter_baumannii_ATCC_19606.fna_assembly.RAST.CDS.1170 or Acinetobacter_baumannii_ATCC_19606.fna_assembly.RAST.CDS.3216

8. Hydrolysis of L-methionyl-L-alanine
   Water + L-methionyl-L-alanine <-> L-alanine + L-methionine  (cytosol)
   Genes: Acinetobacter_baumannii_ATCC_19606.fna_assembly.RAST.CDS.845 or Acinetobacter_baumannii_ATCC_19606.fna_assembly.RAST.CDS.1312 or Acinetobacter_baumannii_ATCC_19606.fna_assembly.RAST.CDS.817 or Acinetobacter_baumannii_ATCC_19606.fna_assembly.RAST.CDS.1170 or Acinetobacter_baumannii_ATCC_19606.fna_assembly.RAST.CDS.3216

9. Hydrolysis of Glycyl-L-methionine
   Glycyl-L-methionine + Water <-> Glycine + L-methionine  (cytosol)
   Genes: Acinetobacter_baumannii_ATCC_19606.fna_assembly.RAST.CDS.845 or Acinetobacter_baumannii_ATCC_19606.fna_assembly.RAST.CDS.1312 or Acinetobacter_baumannii_ATCC_19606.fna_assembly.RAST.CDS.1170 or Acinetobacter_baumannii_ATCC_19606.fna_assembly.RAST.CDS.817 or Acinetobacter_baumannii_ATCC_19606.fna_assembly.RAST.CDS.3216

10. Hydrolysis of Glycyl-L-asparagine
   Glycyl-L-asparagine + Water <-> L-asparagine + Glycine  (cytosol)
   Genes: Acinetobacter_baumannii_ATCC_19606.fna_assembly.RAST.CDS.845 or Acinetobacter_baumannii_ATCC_19606.fna_assembly.RAST.CDS.1312 or Acinetobacter_baumannii_ATCC_19606.fna_assembly.RAST.CDS.1170 or Acinetobacter_baumannii_ATCC_19606.fna_assembly.RAST.CDS.817 or Acinetobacter_baumannii_ATCC_19606.fna_assembly.RAST.CDS.3216

11. Hydrolysis of Glycyl-L-aspartate
   Glycyl-L-aspartate + Water <-> L-aspartate + Glycine  (cytosol)
   Genes: Acinetobacter_baumannii_ATCC_19606.fna_assembly.RAST.CDS.845 or Acinetobacter_baumannii_ATCC_19606.fna_assembly.RAST.CDS.1312 or Acinetobacter_baumannii_ATCC_19606.fna_assembly.RAST.CDS.817 or Acinetobacter_baumannii_ATCC_19606.fna_assembly.RAST.CDS.1170 or Acinetobacter_baumannii_ATCC_19606.fna_assembly.RAST.CDS.3216

12. Hydrolysis of Glycyl-L-glutamine
   Glycyl-L-glutamine + Water <-> L-glutamine + Glycine  (cytosol)
   Genes: Acinetobacter_baumannii_ATCC_19606.fna_assembly.RAST.CDS.1312 or Acinetobacter_baumannii_ATCC_19606.fna_assembly.RAST.CDS.845 or Acinetobacter_baumannii_ATCC_19606.fna_assembly.RAST.CDS.1170 or Acinetobacter_baumannii_ATCC_19606.fna_assembly.RAST.CDS.817 or Acinetobacter_baumannii_ATCC_19606.fna_assembly.RAST.CDS.3216

13. Hydrolysis of Glycyl-L-glutamate
   Glycyl-L-glutamate + Water <-> L-glutamate + Glycine  (cytosol)
   Genes: Acinetobacter_baumannii_ATCC_19606.fna_assembly.RAST.CDS.1312 or Acinetobacter_baumannii_ATCC_19606.fna_assembly.RAST.CDS.845 or Acinetobacter_baumannii_ATCC_19606.fna_assembly.RAST.CDS.1170 or Acinetobacter_baumannii_ATCC_19606.fna_assembly.RAST.CDS.817 or Acinetobacter_baumannii_ATCC_19606.fna_assembly.RAST.CDS.3216

14. Hydrolysis of Glycylleucine, EC 3.4.11.2
   Glycylleucine + Water <-> Glycine + L-leucine  (cytosol)
   Genes: Acinetobacter_baumannii_ATCC_19606.fna_assembly.RAST.CDS.845 or Acinetobacter_baumannii_ATCC_19606.fna_assembly.RAST.CDS.1312 or Acinetobacter_baumannii_ATCC_19606.fna_assembly.RAST.CDS.1170 or Acinetobacter_baumannii_ATCC_19606.fna_assembly.RAST.CDS.817 or Acinetobacter_baumannii_ATCC_19606.fna_assembly.RAST.CDS.3216

15. Hydrolysis of Glycylphenylalanine, EC 3.4.11.2, 3.4.13
   Glycylphenylalanine + Water <-> Glycine + L-phenylalanine  (cytosol)
   Genes: Acinetobacter_baumannii_ATCC_19606.fna_assembly.RAST.CDS.1312 or Acinetobacter_baumannii_ATCC_19606.fna_assembly.RAST.CDS.845 or Acinetobacter_baumannii_ATCC_19606.fna_assembly.RAST.CDS.817 or Acinetobacter_baumannii_ATCC_19606.fna_assembly.RAST.CDS.1170 or Acinetobacter_baumannii_ATCC_19606.fna_assembly.RAST.CDS.3216

16. Hydrolysis of Prolylglycine, EC 3.4.13.18
   Glycylproline + Water <-> Glycine + L-proline  (cytosol)
   Genes: Acinetobacter_baumannii_ATCC_19606.fna_assembly.RAST.CDS.845 or Acinetobacter_baumannii_ATCC_19606.fna_assembly.RAST.CDS.1312 or Acinetobacter_baumannii_ATCC_19606.fna_assembly.RAST.CDS.817 or Acinetobacter_baumannii_ATCC_19606.fna_assembly.RAST.CDS.1170 or Acinetobacter_baumannii_ATCC_19606.fna_assembly.RAST.CDS.3216

17. Hydrolysis of Glycyl-L-tyrosine
   Glycyl-L-tyrosine + Water <-> Glycine + L-tyrosine  (cytosol)
   Genes: Acinetobacter_baumannii_ATCC_19606.fna_assembly.RAST.CDS.1312 or Acinetobacter_baumannii_ATCC_19606.fna_assembly.RAST.CDS.845 or Acinetobacter_baumannii_ATCC_19606.fna_assembly.RAST.CDS.817 or Acinetobacter_baumannii_ATCC_19606.fna_assembly.RAST.CDS.1170 or Acinetobacter_baumannii_ATCC_19606.fna_assembly.RAST.CDS.3216

18. Gly-Cys aminopeptidase
   Gly-Cys + Water -> L-cysteine + Glycine  (cytosol)
   Genes: Acinetobacter_baumannii_ATCC_19606.fna_assembly.RAST.CDS.845 or Acinetobacter_baumannii_ATCC_19606.fna_assembly.RAST.CDS.1312 or Acinetobacter_baumannii_ATCC_19606.fna_assembly.RAST.CDS.817 or Acinetobacter_baumannii_ATCC_19606.fna_assembly.RAST.CDS.1170 or Acinetobacter_baumannii_ATCC_19606.fna_assembly.RAST.CDS.3216